Reactions with no subsystem in an organism or community that the file does not name (part 2 of 17)
Subsystem of nodulatedPlant (diCenzo-Lab/011_2023_Soybean_FBA), a genome-scale metabolic model of an organism or community that the file does not name. It holds 2409 reactions and 8792 genes.

128. Leave_R_HISTIDINE--TRNA-LIGASE-RXN_c
   Leave_ATP + Leave_HIS-tRNAs + Leave_HIS + Leave_PROTON -> Leave_AMP + Leave_Charged-HIS-tRNAs + Leave_PPI  (cytosol)
   Genes: Leave_GN7V-66765 or Leave_GN7V-43783 or Leave_GN7V-44759 or Leave_GN7V-53710 or Leave_GN7V-60252

129. Leave_R_ISOLEUCINE--TRNA-LIGASE-RXN_c
   Leave_ATP + Leave_ILE-tRNAs + Leave_ILE + Leave_PROTON -> Leave_AMP + Leave_Charged-ILE-tRNAs + Leave_PPI  (cytosol)
   Genes: Leave_GN7V-48913 or Leave_GN7V-49916 or Leave_GN7V-58753

130. Leave_R_LEUCINE--TRNA-LIGASE-RXN_c
   Leave_ATP + Leave_LEU-tRNAs + Leave_LEU + Leave_PROTON -> Leave_AMP + Leave_Charged-LEU-tRNAs + Leave_PPI  (cytosol)
   Genes: Leave_GN7V-41877 or Leave_GN7V-42788 or Leave_GN7V-50485 or Leave_GN7V-62679

131. Leave_R_LYSINE--TRNA-LIGASE-RXN_c
   Leave_ATP + Leave_LYS-tRNAs + Leave_LYS + Leave_PROTON -> Leave_AMP + Leave_Charged-LYS-tRNAs + Leave_PPI  (cytosol)
   Genes: Leave_GN7V-65711 or Leave_GN7V-42798 or Leave_GN7V-48695 or Leave_GN7V-49581 or Leave_GN7V-52649 or Leave_GN7V-54343 or Leave_GN7V-57604

132. Leave_R_MALATE-DEH-RXN_c
   Leave_MAL + Leave_NAD <-> Leave_NADH + Leave_OXALACETIC_ACID + Leave_PROTON  (cytosol)
   Genes: Leave_GN7V-64411 or Leave_GN7V-63744 or Leave_GN7V-62670 or Leave_GN7V-61234 or Leave_GN7V-60222 or Leave_GN7V-58493 or Leave_GN7V-55246 or Leave_GN7V-52413 or Leave_GN7V-51674 or Leave_GN7V-43584 or Leave_GN7V-43515 or Leave_GN7V-41749 or Leave_GN7V-41749 or Leave_GN7V-43515 or Leave_GN7V-43584 or Leave_GN7V-51674 or Leave_GN7V-52413 or Leave_GN7V-55246 or Leave_GN7V-58493 or Leave_GN7V-60222 or Leave_GN7V-61234 or Leave_GN7V-62670 or Leave_GN7V-63744 or Leave_GN7V-64411

133. Leave_R_PYRROLINECARBREDUCT-RXN-NAD_c
   Leave_L-DELTA1-PYRROLINE_5-CARBOXYLATE + Leave_NADH + 2 Leave_PROTON -> Leave_NAD + Leave_PRO  (cytosol)
   Genes: Leave_GN7V-47126 or Leave_GN7V-56268

134. Leave_R_IMP-DEHYDROG-RXN_c
   Leave_IMP + Leave_NAD + Leave_WATER -> Leave_NADH + Leave_PROTON + Leave_XANTHOSINE-5-PHOSPHATE  (cytosol)
   Genes: Leave_GN7V-49813 or Leave_GN7V-59130

135. Leave_R_RXN-12754_c
   Leave_NADH + Leave_WATER -> Leave_CPD0-2472  (cytosol)

136. Leave_R_RXN-12752_c
   Leave_CPD0-2472 <-> Leave_CPD-653  (cytosol)
   Genes: Leave_GN7V-51722 or Leave_GN7V-65459

137. Leave_R_4.2.1.93-RXN_c
   Leave_ATP + Leave_CPD-653 -> Leave_ADP + Leave_NADH + Leave_PROTON + Leave_Pi  (cytosol)
   Genes: Leave_GN7V-65869 or Leave_GN7V-65879

138. Leave_R_RXN-13193-NAD_c
   Leave_CPD1F-130 + 2 Leave_NADH + 2 Leave_OXYGEN-MOLECULE + 2 Leave_PROTON -> Leave_CPD1F-133 + 2 Leave_NAD + 2 Leave_WATER  (cytosol)
   Genes: Leave_GN7V-65084 or Leave_GN7V-65254 or Leave_GN7V-64166 or Leave_GN7V-55112 or Leave_GN7V-52835 or Leave_GN7V-40637 or Leave_GN7V-42136 or Leave_GN7V-52084 or Leave_GN7V-52462 or Leave_GN7V-55376 or Leave_GN7V-55781 or Leave_GN7V-59812 or Leave_GN7V-62904

139. Leave_R_RXN-13185_c
   2 Leave_ASCORBATE + Leave_CPD1F-133 + 2 Leave_PROTON -> Leave_CPD1F-130 + 2 Leave_L-DEHYDRO-ASCORBATE + 2 Leave_WATER  (cytosol)
   Genes: Leave_GN7V-65985 or Leave_GN7V-66458 or Leave_GN7V-49579 or Leave_GN7V-62943

140. Leave_R_RXN-13193-NADP_c
   Leave_CPD1F-130 + 2 Leave_NADPH + 2 Leave_OXYGEN-MOLECULE + 2 Leave_PROTON -> Leave_CPD1F-133 + 2 Leave_NADP + 2 Leave_WATER  (cytosol)
   Genes: Leave_GN7V-65084 or Leave_GN7V-65254 or Leave_GN7V-64166 or Leave_GN7V-55112 or Leave_GN7V-52835 or Leave_GN7V-40637 or Leave_GN7V-42136 or Leave_GN7V-52084 or Leave_GN7V-52462 or Leave_GN7V-55376 or Leave_GN7V-55781 or Leave_GN7V-59812 or Leave_GN7V-62904

141. Leave_R_MALIC-NADP-RXN_c
   Leave_MAL + Leave_NADP -> Leave_CARBON-DIOXIDE + Leave_NADPH + Leave_PYRUVATE  (cytosol)
   Genes: Leave_GN7V-66052 or Leave_GN7V-42245 or Leave_GN7V-44256 or Leave_GN7V-51054 or Leave_GN7V-52713 or Leave_GN7V-53121 or Leave_GN7V-54579 or Leave_GN7V-54855 or Leave_GN7V-56733 or Leave_GN7V-57208 or Leave_GN7V-57420 or Leave_GN7V-58296 or Leave_GN7V-62030 or Leave_GN7V-63610

142. Leave_R_MANNOSE-6-PHOSPHATE-6-REDUCTASE-RXN_c
   Leave_MANNOSE-6P + Leave_NADPH + Leave_PROTON -> Leave_MANNITOL-1P + Leave_NADP  (cytosol)
   Genes: Leave_GN7V-40862

143. Leave_R_MANNITOL-1-PHOSPHATASE-RXN_c
   Leave_MANNITOL-1P + Leave_WATER -> Leave_MANNITOL + Leave_Pi  (cytosol)

144. Leave_R_MANNPGUANYLTRANGDP-RXN_c
   Leave_GDP-MANNOSE + Leave_Pi -> Leave_GDP + Leave_MANNOSE-1P + Leave_PROTON  (cytosol)
   Genes: Leave_GN7V-64368 or Leave_GN7V-42813 or Leave_GN7V-51872 or Leave_GN7V-60188 or Leave_GN7V-53871 or Leave_GN7V-53190

145. Leave_R_RXN4FS-12_c
   Leave_GDP-L-GALACTOSE + Leave_MANNOSE-1P -> Leave_CPDQT-4 + Leave_GDP-MANNOSE  (cytosol)
   Genes: Leave_GN7V-42813 or Leave_GN7V-60188 or Leave_GN7V-53871 or Leave_GN7V-53190

146. Leave_R_RXNQT-4142_c
   Leave_CPDQT-4 + Leave_WATER -> Leave_L-Galactopyranose + Leave_Pi  (cytosol)
   Genes: Leave_GN7V-62723 or Leave_GN7V-47104 or Leave_GN7V-55181 or Leave_GN7V-60803 or Leave_GN7V-41122

147. Leave_R_RXN-1884_c
   Leave_L-Galactopyranose + Leave_NAD -> Leave_CPD-330 + Leave_NADH + Leave_PROTON  (cytosol)
   Genes: Leave_GN7V-55812 or Leave_GN7V-60351

148. Leave_R_RXN-7978-NAD_c
   Leave_CPD1F-130 + Leave_NADH + Leave_OXYGEN-MOLECULE + Leave_PROTON -> Leave_CPD1F-131 + Leave_NAD + Leave_WATER  (cytosol)
   Genes: Leave_GN7V-65084 or Leave_GN7V-65254 or Leave_GN7V-40637 or Leave_GN7V-42136 or Leave_GN7V-52084 or Leave_GN7V-52462 or Leave_GN7V-52835 or Leave_GN7V-55112 or Leave_GN7V-55376 or Leave_GN7V-55781 or Leave_GN7V-59812 or Leave_GN7V-62904 or Leave_GN7V-64166

149. Leave_R_RXN-7979-NADP_c
   Leave_CPD1F-131 + Leave_NADPH + Leave_OXYGEN-MOLECULE + Leave_PROTON -> Leave_CPD1F-133 + Leave_NADP + Leave_WATER  (cytosol)
   Genes: Leave_GN7V-65084 or Leave_GN7V-65254 or Leave_GN7V-40637 or Leave_GN7V-42136 or Leave_GN7V-52084 or Leave_GN7V-52462 or Leave_GN7V-52835 or Leave_GN7V-55112 or Leave_GN7V-55376 or Leave_GN7V-55781 or Leave_GN7V-59812 or Leave_GN7V-62904 or Leave_GN7V-64166

150. Leave_R_METHYLENETHFDEHYDROG-NADP-RXN_c
   Leave_METHYLENE-THF + Leave_NADP -> Leave_5-10-METHENYL-THF + Leave_NADPH  (cytosol)
   Genes: Leave_GN7V-54231 or Leave_GN7V-63140 or Leave_GN7V-48615 or Leave_GN7V-54620 or Leave_GN7V-60292 or Leave_GN7V-53465 or Leave_GN7V-47234 or Leave_GN7V-53150

151. Leave_R_METHENYLTHFCYCLOHYDRO-RXN_c
   Leave_5-10-METHENYL-THF + Leave_WATER -> Leave_10-FORMYL-THF + Leave_PROTON  (cytosol)
   Genes: Leave_GN7V-63140 or Leave_GN7V-60292 or Leave_GN7V-54620 or Leave_GN7V-54231 or Leave_GN7V-53465 or Leave_GN7V-53150 or Leave_GN7V-48615 or Leave_GN7V-47234 or Leave_GN7V-47234 or Leave_GN7V-48615 or Leave_GN7V-53150 or Leave_GN7V-53465 or Leave_GN7V-54231 or Leave_GN7V-54620 or Leave_GN7V-60292 or Leave_GN7V-63140

152. Leave_R_METHIONINE--TRNA-LIGASE-RXN_c
   Leave_ATP + Leave_MET-tRNAs + Leave_MET + Leave_PROTON -> Leave_AMP + Leave_Charged-MET-tRNAs + Leave_PPI  (cytosol)
   Genes: Leave_GN7V-44635 or Leave_GN7V-55823 or Leave_GN7V-43044 or Leave_GN7V-55328 or Leave_GN7V-57675 or Leave_GN7V-61768 or Leave_GN7V-63746

153. Leave_R_N-CARBAMOYLPUTRESCINE-AMIDASE-RXN_c
   Leave_CPD-597 + 2 Leave_PROTON + Leave_WATER -> Leave_AMMONIUM + Leave_CARBON-DIOXIDE + Leave_PUTRESCINE  (cytosol)
   Genes: Leave_GN7V-55919 or Leave_GN7V-60749 or Leave_GN7V-63735

154. Leave_R_SPERMIDINESYN-RXN_c
   Leave_PUTRESCINE + Leave_S-ADENOSYLMETHIONINAMINE -> Leave_5-METHYLTHIOADENOSINE + Leave_PROTON + Leave_SPERMIDINE  (cytosol)
   Genes: Leave_GN7V-65308 or Leave_GN7V-65683 or Leave_GN7V-41413 or Leave_GN7V-42307 or Leave_GN7V-42559 or Leave_GN7V-44195 or Leave_GN7V-48090 or Leave_GN7V-48134 or Leave_GN7V-49302 or Leave_GN7V-51363 or Leave_GN7V-52730 or Leave_GN7V-53492 or Leave_GN7V-56283 or Leave_GN7V-57492 or Leave_GN7V-58551 or Leave_GN7V-62656

155. Leave_R_METHYLTHIOADENOSINE-NUCLEOSIDASE-RXN_c
   Leave_5-METHYLTHIOADENOSINE + Leave_WATER -> Leave_ADENINE + Leave_CPD-560  (cytosol)
   Genes: Leave_GN7V-64960 or Leave_GN7V-67102 or Leave_GN7V-67172 or Leave_GN7V-67238 or Leave_GN7V-53658 or Leave_GN7V-59527 or Leave_GN7V-60132 or Leave_GN7V-60220

156. Leave_R_ADENPRIBOSYLTRAN-RXN_c
   Leave_ADENINE + Leave_PRPP -> Leave_AMP + Leave_PPI  (cytosol)
   Genes: Leave_GN7V-58410 or Leave_GN7V-58369 or Leave_GN7V-57701 or Leave_GN7V-63208 or Leave_GN7V-44091 or Leave_GN7V-61966 or Leave_GN7V-46845 or Leave_GN7V-60599 or Leave_GN7V-59032 or Leave_GN7V-59403 or Leave_GN7V-41294 or Leave_GN7V-65785 or Leave_GN7V-65867 or Leave_GN7V-67018

157. Leave_R_5-METHYLTHIORIBOSE-KINASE-RXN_c
   Leave_ATP + Leave_CPD-560 -> Leave_ADP + Leave_CPD-444 + Leave_PROTON  (cytosol)
   Genes: Leave_GN7V-45356 or Leave_GN7V-53703 or Leave_GN7V-55632

158. Leave_R_5.3.1.23-RXN_c
   Leave_CPD-444 -> Leave_CPD-1063  (cytosol)
   Genes: Leave_GN7V-53707 or Leave_GN7V-54491

159. Leave_R_R145-RXN_c
   Leave_CPD-1063 -> Leave_CPD-8999 + Leave_WATER  (cytosol)
   Genes: Leave_GN7V-63574 or Leave_GN7V-47253 or Leave_GN7V-59159 or Leave_GN7V-65325 or Leave_GN7V-67186

160. Leave_R_ACONITATEDEHYDR-RXN_c
   Leave_CIT <-> Leave_CIS-ACONITATE + Leave_WATER  (cytosol)
   Genes: Leave_GN7V-65505 or Leave_GN7V-65581 or Leave_GN7V-66543 or Leave_GN7V-66916 or Leave_GN7V-42623 or Leave_GN7V-46281 or Leave_GN7V-52038 or Leave_GN7V-54208 or Leave_GN7V-55513 or Leave_GN7V-56050 or Leave_GN7V-56776 or Leave_GN7V-58050 or Leave_GN7V-58920 or Leave_GN7V-60027

161. Leave_R_ACONITATEHYDR-RXN_c
   Leave_CIS-ACONITATE + Leave_WATER -> Leave_THREO-DS-ISO-CITRATE  (cytosol)
   Genes: Leave_GN7V-52038 or Leave_GN7V-58050 or Leave_GN7V-56776 or Leave_GN7V-60027 or Leave_GN7V-42623 or Leave_GN7V-55513 or Leave_GN7V-65505 or Leave_GN7V-65581 or Leave_GN7V-66543 or Leave_GN7V-66916 or Leave_GN7V-46281 or Leave_GN7V-54208 or Leave_GN7V-56050 or Leave_GN7V-58920

162. Leave_R_ADENOSINETRIPHOSPHATASE-RXN_c
   Leave_ATP + Leave_WATER -> Leave_ADP + Leave_PROTON + Leave_Pi  (cytosol)
   Genes: Leave_GN7V-45860 or Leave_GN7V-61299 or Leave_GN7V-61016 or Leave_GN7V-63180 or Leave_GN7V-52429 or Leave_GN7V-46257 or Leave_GN7V-52329 or Leave_GN7V-58342 or Leave_GN7V-52261 or Leave_GN7V-42350 or Leave_GN7V-45486 or Leave_GN7V-51358 or Leave_GN7V-56381 or Leave_GN7V-57134 or Leave_GN7V-62373 or Leave_GN7V-49600 or Leave_GN7V-43097 or Leave_GN7V-42922 or Leave_GN7V-48795 or Leave_GN7V-60264 or Leave_GN7V-41991 or Leave_GN7V-47803 or Leave_GN7V-41442 or Leave_GN7V-41549 or Leave_GN7V-41083 or Leave_GN7V-53186 or Leave_GN7V-53711 or Leave_GN7V-64616 or Leave_GN7V-64672 or Leave_GN7V-64808 or Leave_GN7V-65162 or Leave_GN7V-65203 or Leave_GN7V-65364 or Leave_GN7V-65432 or Leave_GN7V-65498 or Leave_GN7V-65579 or Leave_GN7V-65852 or Leave_GN7V-66317 or Leave_GN7V-66394 or Leave_GN7V-66500 or Leave_GN7V-66549 or Leave_GN7V-66731 or Leave_GN7V-66785 or Leave_GN7V-66837 or Leave_GN7V-66942 or Leave_GN7V-66952 or Leave_GN7V-66965 or Leave_GN7V-67129 or Leave_GN7V-67203 or Leave_GN7V-67288 or Leave_GN7V-46515

163. Leave_R_P-PANTOCYSDECARB-RXN_c
   Leave_PROTON + Leave_R-4-PHOSPHOPANTOTHENOYL-L-CYSTEINE -> Leave_CARBON-DIOXIDE + Leave_PANTETHEINE-P  (cytosol)
   Genes: Leave_GN7V-49661 or Leave_GN7V-49902 or Leave_GN7V-51495 or Leave_GN7V-52287 or Leave_GN7V-53775 or Leave_GN7V-54281 or Leave_GN7V-57339 or Leave_GN7V-58019 or Leave_GN7V-63122

164. Leave_R_PANTEPADENYLYLTRAN-RXN_c
   Leave_ATP + Leave_PANTETHEINE-P + Leave_PROTON -> Leave_DEPHOSPHO-COA + Leave_PPI  (cytosol)
   Genes: Leave_GN7V-40612 or Leave_GN7V-48889

165. Leave_R_DEPHOSPHOCOAKIN-RXN_c
   Leave_ATP + Leave_DEPHOSPHO-COA -> Leave_ADP + Leave_CO-A + Leave_PROTON  (cytosol)
   Genes: Leave_GN7V-64202 or Leave_GN7V-46465 or Leave_GN7V-59842

166. Leave_R_RXN-12359_c
   Leave_ATP + Leave_CO-A + Leave_MALONATE -> Leave_AMP + Leave_MALONYL-COA + Leave_PPI  (cytosol)

167. Leave_R_RXN-4703_c
   Leave_CPD-4563 + Leave_MALONYL-COA -> Leave_CO-A + Leave_CPD-4564  (cytosol)
   Genes: Leave_GN7V-64511 or Leave_GN7V-52132 or Leave_GN7V-45443 or Leave_GN7V-57374 or Leave_GN7V-50962 or Leave_GN7V-50766 or Leave_GN7V-62573 or Leave_GN7V-56563 or Leave_GN7V-50484 or Leave_GN7V-55367 or Leave_GN7V-42965 or Leave_GN7V-41986 or Leave_GN7V-60524 or Leave_GN7V-59261

168. Leave_R_RXN-2621_c
   Leave_CAFFEOYLSHIKIMATE + Leave_CO-A -> Leave_CAFFEOYL-COA + Leave_SHIKIMATE  (cytosol)
   Genes: Leave_GN7V-50252 or Leave_GN7V-49506 or Leave_GN7V-42143 or Leave_GN7V-65689 or Leave_GN7V-67106

169. Leave_R_RXN-9673_c
   Leave_ATP + Leave_CO-A + Leave_LINOLEIC_ACID -> Leave_AMP + Leave_CPD-18 + Leave_PPI  (cytosol)
   Genes: Leave_GN7V-51331 or Leave_GN7V-48028 or Leave_GN7V-52688 or Leave_GN7V-58343 or Leave_GN7V-57995 or Leave_GN7V-45792 or Leave_GN7V-61015 or Leave_GN7V-61007 or Leave_GN7V-63308 or Leave_GN7V-45248 or Leave_GN7V-40555 or Leave_GN7V-62471 or Leave_GN7V-57004 or Leave_GN7V-61622 or Leave_GN7V-43315 or Leave_GN7V-61192 or Leave_GN7V-48963 or Leave_GN7V-54956 or Leave_GN7V-54676 or Leave_GN7V-60843 or Leave_GN7V-47917 or Leave_GN7V-52733 or Leave_GN7V-46633 or Leave_GN7V-44901 or Leave_GN7V-61534 or Leave_GN7V-40702 or Leave_GN7V-64806

170. Leave_R_LINOLEOYL-RXN_c
   Leave_CPD-18 + Leave_WATER -> Leave_CO-A + Leave_LINOLEIC_ACID + Leave_PROTON  (cytosol)
   Genes: Leave_GN7V-55786 or Leave_GN7V-44109

171. Leave_R_Stearate_ACT_c
   Leave_ATP + Leave_CO-A + Leave_STEARIC_ACID -> Leave_AMP + Leave_PPI + Leave_STEAROYL-COA  (cytosol)

172. Leave_R_PHENYLALANINE--TRNA-LIGASE-RXN_c
   Leave_ATP + Leave_PHE-tRNAs + Leave_PHE + Leave_PROTON -> Leave_AMP + Leave_Charged-PHE-tRNAs + Leave_PPI  (cytosol)
   Genes: Leave_GN7V-44048 or Leave_GN7V-49842 or Leave_GN7V-52330 or Leave_GN7V-53020 or Leave_GN7V-53098 or Leave_GN7V-53805 or Leave_GN7V-60526 or Leave_GN7V-61170 or Leave_GN7V-63865

173. Leave_R_PROLINE--TRNA-LIGASE-RXN_c
   Leave_ATP + Leave_PRO-tRNAs + Leave_PROTON + Leave_PRO -> Leave_AMP + Leave_Charged-PRO-tRNAs + Leave_PPI  (cytosol)
   Genes: Leave_GN7V-65681 or Leave_GN7V-66667 or Leave_GN7V-66917 or Leave_GN7V-40866 or Leave_GN7V-42689 or Leave_GN7V-48222 or Leave_GN7V-48878 or Leave_GN7V-62121

174. Leave_R_PROLINE-MULTI_c
   Leave_ATP + Leave_GLT + Leave_NADPH + Leave_PROTON -> Leave_ADP + Leave_L-GLUTAMATE_GAMMA-SEMIALDEHYDE + Leave_NADP + Leave_Pi  (cytosol)

175. Leave_R_SPONTPRO-RXN_c
   Leave_L-DELTA1-PYRROLINE_5-CARBOXYLATE + Leave_PROTON + Leave_WATER <-> Leave_L-GLUTAMATE_GAMMA-SEMIALDEHYDE  (cytosol)

176. Leave_R_RXN-6382-NADP_c
   Leave_CPD-6082 + Leave_NADP + Leave_WATER -> Leave_B-ALANINE + Leave_NADPH + 2 Leave_PROTON  (cytosol)

177. Leave_R_PYRROLINECARBREDUCT-RXN-NADP_c
   Leave_L-DELTA1-PYRROLINE_5-CARBOXYLATE + Leave_NADPH + 2 Leave_PROTON -> Leave_NADP + Leave_PRO  (cytosol)
   Genes: Leave_GN7V-47126 or Leave_GN7V-56268

178. Leave_R_RXN-8772_c
   Leave_L-ARABINOSE + Leave_NADPH + Leave_PROTON <-> Leave_L-ARABITOL + Leave_NADP  (cytosol)

179. Leave_R_RXN-8773_c
   Leave_NADP + Leave_XYLITOL <-> Leave_D-Xylopyranose + Leave_NADPH + Leave_PROTON  (cytosol)

180. Leave_R_RIBOFLAVINSYNREDUC-RXN_c
   Leave_CPD-602 + Leave_NADPH + Leave_PROTON -> Leave_CPD-1086 + Leave_NADP  (cytosol)
   Genes: Leave_GN7V-58097 or Leave_GN7V-55881

181. Leave_R_RIBOPHOSPHAT-RXN_c
   Leave_CPD-1086 + Leave_WATER -> Leave_AMINO-RIBOSYLAMINO-1H-3H-PYR-DIONE + Leave_Pi  (cytosol)

182. Leave_R_LUMAZINESYN-RXN_c
   Leave_AMINO-RIBOSYLAMINO-1H-3H-PYR-DIONE + Leave_DIHYDROXY-BUTANONE-P -> Leave_DIMETHYL-D-RIBITYL-LUMAZINE + Leave_PROTON + Leave_Pi + 2 Leave_WATER  (cytosol)
   Genes: Leave_GN7V-53471

183. Leave_R_RIBOFLAVIN-SYN-RXN_c
   2 Leave_DIMETHYL-D-RIBITYL-LUMAZINE + Leave_PROTON -> Leave_AMINO-RIBOSYLAMINO-1H-3H-PYR-DIONE + Leave_RIBOFLAVIN  (cytosol)
   Genes: Leave_GN7V-47520

184. Leave_R_RIBOFLAVINKIN-RXN_c
   Leave_ATP + Leave_RIBOFLAVIN -> Leave_ADP + Leave_FMN + Leave_PROTON  (cytosol)
   Genes: Leave_GN7V-66200 or Leave_GN7V-43474 or Leave_GN7V-48160 or Leave_GN7V-49717 or Leave_GN7V-52331

185. Leave_R_RIBOFLAVINSYNDEAM-RXN_c
   Leave_DIAMINO-OH-PHOSPHORIBOSYLAMINO-PYR + Leave_PROTON + Leave_WATER -> Leave_AMMONIUM + Leave_CPD-602  (cytosol)
   Genes: Leave_GN7V-53103 or Leave_GN7V-55057

186. Leave_R_RXN-1101_c
   Leave_NADPH + Leave_P-COUMAROYL-COA + Leave_PROTON -> Leave_CO-A + Leave_COUMARALDEHYDE + Leave_NADP  (cytosol)

187. Leave_R_RXN-1102_c
   Leave_COUMARALDEHYDE + Leave_NADPH + Leave_PROTON -> Leave_COUMARYL-ALCOHOL + Leave_NADP  (cytosol)

188. Leave_R_RXN0-3962_c
   Leave_ACETALD + Leave_NADP + Leave_WATER -> Leave_ACET + Leave_NADPH + 2 Leave_PROTON  (cytosol)

189. Leave_R_RXN-1103_c
   Leave_COUMARATE + Leave_NADPH + Leave_OXYGEN-MOLECULE + Leave_PROTON -> Leave_CPD-676 + Leave_NADP + Leave_WATER  (cytosol)

190. Leave_R_RXN-1104_c
   Leave_CPD-676 + Leave_S-ADENOSYLMETHIONINE -> Leave_ADENOSYL-HOMO-CYS + Leave_FERULIC-ACID + Leave_PROTON  (cytosol)
   Genes: Leave_GN7V-52298 or Leave_GN7V-57677 or Leave_GN7V-51392 or Leave_GN7V-49472 or Leave_GN7V-59056 or Leave_GN7V-61268 or Leave_GN7V-49149 or Leave_GN7V-52711 or Leave_GN7V-47516 or Leave_GN7V-62489 or Leave_GN7V-63765 or Leave_GN7V-61761 or Leave_GN7V-49716 or Leave_GN7V-60969 or Leave_GN7V-56670

191. Leave_R_RXN-1125_c
   Leave_NADPH + Leave_PROTON + Leave_SINAPALDEHYDE -> Leave_NADP + Leave_SINAPYL-ALCOHOL  (cytosol)

192. Leave_R_RXN-1142_c
   Leave_CONIFERYL-ALDEHYDE + Leave_NADPH + Leave_OXYGEN-MOLECULE + Leave_PROTON -> Leave_5-HYDROXY-CONIFERALDEHYDE + Leave_NADP + Leave_WATER  (cytosol)
   Genes: Leave_GN7V-58822 or Leave_GN7V-50977 or Leave_GN7V-59826 or Leave_GN7V-62059 or Leave_GN7V-51657 or Leave_GN7V-62403 or Leave_GN7V-55351 or Leave_GN7V-53872 or Leave_GN7V-49962 or Leave_GN7V-50513

193. Leave_R_RXN-1143_c
   Leave_5-HYDROXY-CONIFERALDEHYDE + Leave_S-ADENOSYLMETHIONINE -> Leave_ADENOSYL-HOMO-CYS + Leave_PROTON + Leave_SINAPALDEHYDE  (cytosol)

194. Leave_R_RXN-11654_c
   Leave_CONIFERYL-ALDEHYDE + Leave_NADPH + Leave_PROTON -> Leave_CONIFERYL-ALCOHOL + Leave_NADP  (cytosol)
   Genes: Leave_GN7V-46431 or Leave_GN7V-62970 or Leave_GN7V-55687 or Leave_GN7V-54735 or Leave_GN7V-54384 or Leave_GN7V-41932

195. Leave_R_RXN-15123_c
   Leave_CPD-16013 + Leave_PROTON + Leave_WATER -> Leave_2-OXOBUTANOATE + Leave_AMMONIUM  (cytosol)

196. Leave_R_RXN-15127_c
   Leave_CPD-16015 + Leave_PROTON + Leave_WATER -> Leave_AMMONIUM + Leave_PYRUVATE  (cytosol)
   Genes: Leave_GN7V-64685 or Leave_GN7V-65708 or Leave_GN7V-65952 or Leave_GN7V-66224

197. Leave_R_RXN-6161_c
   Leave_PROTON + Leave_PYRUVATE -> Leave_ACETALD + Leave_CARBON-DIOXIDE  (cytosol)

198. Leave_R_RXN66-3_c
   Leave_ACETALD + Leave_NAD + Leave_WATER -> Leave_ACET + Leave_NADH + 2 Leave_PROTON  (cytosol)
   Genes: Leave_GN7V-61820 or Leave_GN7V-52123 or Leave_GN7V-51587 or Leave_GN7V-51236 or Leave_GN7V-44597 or Leave_GN7V-60209 or Leave_GN7V-61964 or Leave_GN7V-49137 or Leave_GN7V-43049

199. Leave_R_RXN-7979-NAD_c
   Leave_CPD1F-131 + Leave_NADH + Leave_OXYGEN-MOLECULE + Leave_PROTON -> Leave_CPD1F-133 + Leave_NAD + Leave_WATER  (cytosol)
   Genes: Leave_GN7V-65084 or Leave_GN7V-65254 or Leave_GN7V-40637 or Leave_GN7V-42136 or Leave_GN7V-52084 or Leave_GN7V-52462 or Leave_GN7V-52835 or Leave_GN7V-55112 or Leave_GN7V-55376 or Leave_GN7V-55781 or Leave_GN7V-59812 or Leave_GN7V-62904 or Leave_GN7V-64166

200. Leave_R_MAL-DEH-GLYOX-RXN_c
   Leave_MAL + Leave_NAD -> Leave_NADH + Leave_OXALACETIC_ACID + Leave_PROTON  (cytosol)
   Genes: Leave_GN7V-51674 or Leave_GN7V-60222 or Leave_GN7V-55246

201. Leave_R_RXN-2581_c
   Leave_CPD-412 + Leave_NADPH + Leave_OXYGEN-MOLECULE + Leave_PROTON -> Leave_CAFFEOYLSHIKIMATE + Leave_NADP + Leave_WATER  (cytosol)

202. Leave_R_AGMATINE-DEIMINASE-RXN_c
   Leave_AGMATHINE + Leave_WATER -> Leave_AMMONIUM + Leave_CPD-597  (cytosol)
   Genes: Leave_GN7V-49418

203. Leave_R_ALLANTOINASE-RXN_c
   Leave_S-ALLANTOIN + Leave_WATER -> Leave_ALLANTOATE + Leave_PROTON  (cytosol)
   Genes: Leave_GN7V-40679 or Leave_GN7V-50323 or Leave_GN7V-51072 or Leave_GN7V-52599

204. Leave_R_RXN-3521_c
   2 Leave_ASCORBATE + Leave_HYDROGEN-PEROXIDE + 2 Leave_PROTON -> 2 Leave_CPD-318 + 2 Leave_WATER  (cytosol)
   Genes: Leave_GN7V-64993 or Leave_GN7V-66229 or Leave_GN7V-66646 or Leave_GN7V-66899 or Leave_GN7V-67004 or Leave_GN7V-41364 or Leave_GN7V-41889 or Leave_GN7V-44035 or Leave_GN7V-46867 or Leave_GN7V-51371 or Leave_GN7V-51428 or Leave_GN7V-51969 or Leave_GN7V-53242 or Leave_GN7V-56637 or Leave_GN7V-57833 or Leave_GN7V-59729 or Leave_GN7V-61834 or Leave_GN7V-63811

205. Leave_R_RXN-3522_c
   2 Leave_CPD-318 + Leave_NADPH -> 2 Leave_ASCORBATE + Leave_NADP + Leave_PROTON  (cytosol)
   Genes: Leave_GN7V-44811 or Leave_GN7V-50498

206. Leave_R_RXN-15598_c
   Leave_ASCORBATE + Leave_IRON(III) -> Leave_CPD-318 + Leave_IRON(II)  (cytosol)
   Genes: Leave_GN7V-64707 or Leave_GN7V-64928 or Leave_GN7V-65229 or Leave_GN7V-65497 or Leave_GN7V-65854 or Leave_GN7V-65857 or Leave_GN7V-66020 or Leave_GN7V-66801 or Leave_GN7V-67016 or Leave_GN7V-67167 or Leave_GN7V-67188

207. Leave_R_RXN-12541_c
   2 Leave_IRON(II) + 2 Leave_OXYGEN-MOLECULE -> 2 Leave_IRON(III) + 2 Leave_SUPER-OXIDE  (cytosol)

208. Leave_R_SUPEROX-DISMUT-RXN_c
   2 Leave_PROTON + 2 Leave_SUPER-OXIDE -> Leave_HYDROGEN-PEROXIDE + Leave_OXYGEN-MOLECULE  (cytosol)
   Genes: Leave_GN7V-44609 or Leave_GN7V-45494 or Leave_GN7V-46596 or Leave_GN7V-47450 or Leave_GN7V-48220 or Leave_GN7V-53680 or Leave_GN7V-56310 or Leave_GN7V-56419 or Leave_GN7V-58175 or Leave_GN7V-59212 or Leave_GN7V-60028 or Leave_GN7V-60793 or Leave_GN7V-63353

209. Leave_R_FESGSHTHIO-RXN_c
   Leave_CPD-11281 + Leave_OXYGEN-MOLECULE + Leave_WATER -> Leave_GLUTATHIONE + 2 Leave_PROTON + Leave_SO3  (cytosol)
   Genes: Leave_GN7V-55258 or Leave_GN7V-50524

210. Leave_R_RXN-3541_c
   4 Leave_ASCORBATE + Leave_OXYGEN-MOLECULE + 4 Leave_PROTON -> 4 Leave_CPD-318 + 2 Leave_WATER  (cytosol)
   Genes: Leave_GN7V-57447 or Leave_GN7V-64865 or Leave_GN7V-65132 or Leave_GN7V-65763 or Leave_GN7V-67081 or Leave_GN7V-41165 or Leave_GN7V-43327 or Leave_GN7V-44413 or Leave_GN7V-44943 or Leave_GN7V-46078 or Leave_GN7V-46284 or Leave_GN7V-46719 or Leave_GN7V-46888 or Leave_GN7V-47961 or Leave_GN7V-48323 or Leave_GN7V-50015 or Leave_GN7V-50126 or Leave_GN7V-50339 or Leave_GN7V-50827 or Leave_GN7V-51494 or Leave_GN7V-54886 or Leave_GN7V-56941 or Leave_GN7V-57451 or Leave_GN7V-58255 or Leave_GN7V-58366 or Leave_GN7V-58802 or Leave_GN7V-59112 or Leave_GN7V-59662 or Leave_GN7V-60330 or Leave_GN7V-61726 or Leave_GN7V-62304

211. Leave_R_APYRASE-RXN_c
   Leave_ATP + 2 Leave_WATER -> Leave_AMP + 2 Leave_PROTON + 2 Leave_Pi  (cytosol)
   Genes: Leave_GN7V-45860 or Leave_GN7V-61299 or Leave_GN7V-61016 or Leave_GN7V-63180 or Leave_GN7V-52817 or Leave_GN7V-43746 or Leave_GN7V-52917

212. Leave_R_RXN-5481_c
   Leave_CPD-663 + Leave_NADPH + Leave_PROTON -> Leave_NADP + Leave_UDP-L-RHAMNOSE  (cytosol)
   Genes: Leave_GN7V-50085 or Leave_GN7V-49040 or Leave_GN7V-63844

213. Leave_R_RXN-7401_c
   Leave_CPD-1825 + Leave_PROTON + Leave_UTP -> Leave_CPD-12513 + Leave_PPI  (cytosol)
   Genes: Leave_GN7V-61156 or Leave_GN7V-58655

214. Leave_R_UDP-ARABINOSE-4-EPIMERASE-RXN_c
   Leave_CPD-12513 <-> Leave_UDP-D-XYLOSE  (cytosol)
   Genes: Leave_GN7V-51861 or Leave_GN7V-44486 or Leave_GN7V-48770 or Leave_GN7V-63619 or Leave_GN7V-53848 or Leave_GN7V-48594 or Leave_GN7V-64964

215. Leave_R_RXN-9104_c
   Leave_UDP-D-XYLOSE -> Leave_PROTON + Leave_UDP + Leave_XYLAN  (cytosol)
   Genes: Leave_GN7V-45341 or Leave_GN7V-44736 or Leave_GN7V-60189 or Leave_GN7V-44189 or Leave_GN7V-56954 or Leave_GN7V-61783 or Leave_GN7V-51438 or Leave_GN7V-59602 or Leave_GN7V-50637 or Leave_GN7V-53323 or Leave_GN7V-52832 or Leave_GN7V-45176 or Leave_GN7V-44174 or Leave_GN7V-64639 or Leave_GN7V-64750 or Leave_GN7V-64851 or Leave_GN7V-65515 or Leave_GN7V-65524 or Leave_GN7V-66314 or Leave_GN7V-66429 or Leave_GN7V-66550 or Leave_GN7V-66721 or Leave_GN7V-66723 or Leave_GN7V-67063 or Leave_GN7V-47195

216. Leave_R_RXN-7978-NADP_c
   Leave_CPD1F-130 + Leave_NADPH + Leave_OXYGEN-MOLECULE + Leave_PROTON -> Leave_CPD1F-131 + Leave_NADP + Leave_WATER  (cytosol)
   Genes: Leave_GN7V-65084 or Leave_GN7V-65254 or Leave_GN7V-40637 or Leave_GN7V-42136 or Leave_GN7V-52084 or Leave_GN7V-52462 or Leave_GN7V-52835 or Leave_GN7V-55112 or Leave_GN7V-55376 or Leave_GN7V-55781 or Leave_GN7V-59812 or Leave_GN7V-62904 or Leave_GN7V-64166

217. Leave_R_DCTP-PYROPHOSPHATASE-RXN_c
   Leave_DCTP + Leave_WATER -> Leave_DCMP + Leave_PPI + Leave_PROTON  (cytosol)
   Genes: Leave_GN7V-66866 or Leave_GN7V-48490 or Leave_GN7V-50999 or Leave_GN7V-53381 or Leave_GN7V-57829 or Leave_GN7V-58275 or Leave_GN7V-60236 or Leave_GN7V-61116

218. Leave_R_RXN0-1483_c
   4 Leave_IRON(II) + Leave_OXYGEN-MOLECULE + 4 Leave_PROTON -> 4 Leave_IRON(III) + 2 Leave_WATER  (cytosol)
   Genes: Leave_GN7V-41591 or Leave_GN7V-43350 or Leave_GN7V-43379 or Leave_GN7V-45771 or Leave_GN7V-49568 or Leave_GN7V-51568 or Leave_GN7V-53833 or Leave_GN7V-54857 or Leave_GN7V-55031 or Leave_GN7V-55789 or Leave_GN7V-56301 or Leave_GN7V-59599 or Leave_GN7V-63976 or Leave_GN7V-64348

219. Leave_R_DUTP-PYROP-RXN_c
   Leave_DUTP + Leave_WATER -> Leave_DUMP + Leave_PPI + Leave_PROTON  (cytosol)
   Genes: Leave_GN7V-45724 or Leave_GN7V-64092

220. Leave_R_RXN0-300_c
   Leave_NADPH + Leave_OH-PYR + Leave_PROTON -> Leave_GLYCERATE + Leave_NADP  (cytosol)
   Genes: Leave_GN7V-45870

221. Leave_R_SAMDECARB-RXN_c
   Leave_PROTON + Leave_S-ADENOSYLMETHIONINE -> Leave_CARBON-DIOXIDE + Leave_S-ADENOSYLMETHIONINAMINE  (cytosol)
   Genes: Leave_GN7V-40680 or Leave_GN7V-43102 or Leave_GN7V-54396 or Leave_GN7V-55877 or Leave_GN7V-56029 or Leave_GN7V-57214 or Leave_GN7V-57909 or Leave_GN7V-61051 or Leave_GN7V-63098

222. Leave_R_SPERMINE-SYNTHASE-RXN_c
   Leave_S-ADENOSYLMETHIONINAMINE + Leave_SPERMIDINE -> Leave_5-METHYLTHIOADENOSINE + Leave_PROTON + Leave_SPERMINE  (cytosol)
   Genes: Leave_GN7V-58551 or Leave_GN7V-63457 or Leave_GN7V-51158 or Leave_GN7V-59795 or Leave_GN7V-56283 or Leave_GN7V-66068

223. Leave_R_SERINE--TRNA-LIGASE-RXN_c
   Leave_ATP + Leave_PROTON + Leave_SER-tRNAs + Leave_SER -> Leave_AMP + Leave_Charged-SER-tRNAs + Leave_PPI  (cytosol)
   Genes: Leave_GN7V-56926 or Leave_GN7V-44638 or Leave_GN7V-43547 or Leave_GN7V-42738

224. Leave_R_SUCROSE-SYNTHASE-RXN_c
   Leave_FRU + Leave_UDP-GLUCOSE <-> Leave_PROTON + Leave_SUCROSE + Leave_UDP  (cytosol)
   Genes: Leave_GN7V-40536 or Leave_GN7V-45788 or Leave_GN7V-52256 or Leave_GN7V-53194 or Leave_GN7V-56389 or Leave_GN7V-58245 or Leave_GN7V-60190 or Leave_GN7V-60612 or Leave_GN7V-60904

225. Leave_R_SULFATE-ADENYLYLTRANS-RXN_c
   Leave_ATP + Leave_PROTON + Leave_SULFATE -> Leave_APS + Leave_PPI  (cytosol)
   Genes: Leave_GN7V-45513 or Leave_GN7V-49196 or Leave_GN7V-48687 or Leave_GN7V-45934

226. Leave_R_THI-P-SYN-RXN_c
   Leave_AMINO-HYDROXYMETHYL-METHYLPYRIMIDINE-PP + Leave_PROTON + Leave_THZ-P -> Leave_PPI + Leave_THIAMINE-P  (cytosol)
   Genes: Leave_GN7V-63291 or Leave_GN7V-44814 or Leave_GN7V-65539 or Leave_GN7V-66546 or Leave_GN7V-66623

227. Leave_R_RXNQT-4191_c
   Leave_THIAMINE-P + Leave_WATER -> Leave_Pi + Leave_THIAMINE  (cytosol)

228. Leave_R_RXNQT-4141_c
   Leave_GDP-L-GALACTOSE + Leave_Pi -> Leave_CPDQT-4 + Leave_GDP + Leave_PROTON  (cytosol)
   Genes: Leave_GN7V-42813 or Leave_GN7V-53190 or Leave_GN7V-53871 or Leave_GN7V-60188

229. Leave_R_THIOREDOXIN-REDUCT-NADPH-RXN_c
   Leave_NADPH + Leave_Ox-Thioredoxin + Leave_PROTON -> Leave_NADP + Leave_Red-Thioredoxin  (cytosol)
   Genes: Leave_GN7V-64635 or Leave_GN7V-64636 or Leave_GN7V-64666 or Leave_GN7V-64676 or Leave_GN7V-64686 or Leave_GN7V-64719 or Leave_GN7V-64796 or Leave_GN7V-64841 or Leave_GN7V-64945 or Leave_GN7V-64950 or Leave_GN7V-64988 or Leave_GN7V-65030 or Leave_GN7V-65094 or Leave_GN7V-65101 or Leave_GN7V-65148 or Leave_GN7V-65172 or Leave_GN7V-65214 or Leave_GN7V-65273 or Leave_GN7V-65547 or Leave_GN7V-65633 or Leave_GN7V-65636 or Leave_GN7V-65643 or Leave_GN7V-65802 or Leave_GN7V-65932 or Leave_GN7V-66185 or Leave_GN7V-66237 or Leave_GN7V-66247 or Leave_GN7V-66304 or Leave_GN7V-66342 or Leave_GN7V-66343 or Leave_GN7V-66425 or Leave_GN7V-66467 or Leave_GN7V-66568 or Leave_GN7V-66581 or Leave_GN7V-66756 or Leave_GN7V-66969 or Leave_GN7V-66972 or Leave_GN7V-66975 or Leave_GN7V-66977 or Leave_GN7V-66980 or Leave_GN7V-67137 or Leave_GN7V-67183 or Leave_GN7V-67243 or Leave_GN7V-67259 or Leave_GN7V-67285 or Leave_GN7V-49442 or Leave_GN7V-55616 or Leave_GN7V-58351 or Leave_GN7V-63644 or Leave_GN7V-64289

230. Leave_R_CDPREDUCT-RXN_c
   Leave_CDP + Leave_Red-Thioredoxin -> Leave_DCDP + Leave_Ox-Thioredoxin + Leave_WATER  (cytosol)

231. Leave_R_F16BDEPHOS-RXN_c
   Leave_FRUCTOSE-16-DIPHOSPHATE + Leave_WATER -> Leave_FRUCTOSE-6P + Leave_Pi  (cytosol)
   Genes: Leave_GN7V-43841 or Leave_GN7V-49780 or Leave_GN7V-49814 or Leave_GN7V-52888 or Leave_GN7V-54730 or Leave_GN7V-62771 or Leave_GN7V-62893 or Leave_GN7V-63361 or Leave_GN7V-63932

232. Leave_R_6PFRUCTPHOS-RXN_c
   Leave_ATP + Leave_FRUCTOSE-6P -> Leave_ADP + Leave_FRUCTOSE-16-DIPHOSPHATE + Leave_PROTON  (cytosol)
   Genes: Leave_GN7V-65207 or Leave_GN7V-65792 or Leave_GN7V-66059 or Leave_GN7V-66538 or Leave_GN7V-66593 or Leave_GN7V-66703 or Leave_GN7V-42242 or Leave_GN7V-44356 or Leave_GN7V-45920 or Leave_GN7V-46025 or Leave_GN7V-46497 or Leave_GN7V-46717 or Leave_GN7V-47824 or Leave_GN7V-48632 or Leave_GN7V-50393 or Leave_GN7V-52061 or Leave_GN7V-52451 or Leave_GN7V-52576 or Leave_GN7V-52637 or Leave_GN7V-55844 or Leave_GN7V-56956 or Leave_GN7V-58595 or Leave_GN7V-62507

233. Leave_R_THREONINE--TRNA-LIGASE-RXN_c
   Leave_ATP + Leave_PROTON + Leave_THR-tRNAs + Leave_THR -> Leave_AMP + Leave_Charged-THR-tRNAs + Leave_PPI  (cytosol)
   Genes: Leave_GN7V-64580 or Leave_GN7V-45962 or Leave_GN7V-54521 or Leave_GN7V-55657 or Leave_GN7V-63665

234. Leave_R_TRANS-CINNAMATE-4-MONOOXYGENASE-RXN_c
   Leave_CPD-674 + Leave_NADPH + Leave_OXYGEN-MOLECULE + Leave_PROTON -> Leave_COUMARATE + Leave_NADP + Leave_WATER  (cytosol)
   Genes: Leave_GN7V-61551 or Leave_GN7V-46708 or Leave_GN7V-58916 or Leave_GN7V-59177

235. Leave_R_FUMHYDR-RXN_c
   Leave_FUM + Leave_WATER -> Leave_MAL  (cytosol)
   Genes: Leave_GN7V-66579 or Leave_GN7V-57502 or Leave_GN7V-60779 or Leave_GN7V-63142

236. Leave_R_GLUCOSE-6-PHOSPHATASE-RXN_c
   Leave_GLC-6-P + Leave_WATER -> Leave_GLC + Leave_Pi  (cytosol)
   Genes: Leave_GN7V-42958

237. Leave_R_ALDOSE-1-EPIMERASE-RXN_c
   Leave_ALPHA-GLUCOSE <-> Leave_GLC  (cytosol)
   Genes: Leave_GN7V-45980 or Leave_GN7V-45849 or Leave_GN7V-51746 or Leave_GN7V-45616 or Leave_GN7V-61396 or Leave_GN7V-50779 or Leave_GN7V-56849 or Leave_GN7V-44663 or Leave_GN7V-47563 or Leave_GN7V-51415 or Leave_GN7V-42235

238. Leave_R_GLUCISOM-RXN_c
   Leave_GLC <-> Leave_FRU  (cytosol)

239. Leave_R_GTP-CYCLOHYDRO-II-RXN_c
   Leave_GTP + 3 Leave_WATER -> Leave_DIAMINO-OH-PHOSPHORIBOSYLAMINO-PYR + Leave_FORMATE + Leave_PPI + 2 Leave_PROTON  (cytosol)
   Genes: Leave_GN7V-44103 or Leave_GN7V-44009 or Leave_GN7V-46614 or Leave_GN7V-48339 or Leave_GN7V-48704 or Leave_GN7V-59525 or Leave_GN7V-63317 or Leave_GN7V-64257

240. Leave_R_TRYPTOPHAN--TRNA-LIGASE-RXN_c
   Leave_ATP + Leave_PROTON + Leave_TRP-tRNAs + Leave_TRP -> Leave_AMP + Leave_Charged-TRP-tRNAs + Leave_PPI  (cytosol)
   Genes: Leave_GN7V-42404 or Leave_GN7V-49182 or Leave_GN7V-56499 or Leave_GN7V-58448

241. Leave_R_UDP-GLUCURONATE-DECARBOXYLASE-RXN_c
   Leave_PROTON + Leave_UDP-GLUCURONATE -> Leave_CARBON-DIOXIDE + Leave_UDP-D-XYLOSE  (cytosol)
   Genes: Leave_GN7V-40664 or Leave_GN7V-44636 or Leave_GN7V-45271 or Leave_GN7V-45376 or Leave_GN7V-46065 or Leave_GN7V-46578 or Leave_GN7V-48249 or Leave_GN7V-49980 or Leave_GN7V-50932 or Leave_GN7V-51211 or Leave_GN7V-51216 or Leave_GN7V-51441 or Leave_GN7V-54157 or Leave_GN7V-56714 or Leave_GN7V-57525 or Leave_GN7V-57905 or Leave_GN7V-60780 or Leave_GN7V-61490 or Leave_GN7V-62779 or Leave_GN7V-63285 or Leave_GN7V-63500 or Leave_GN7V-64043

242. Leave_R_UREASE-RXN_c
   2 Leave_PROTON + Leave_UREA + Leave_WATER -> 2 Leave_AMMONIUM + Leave_CARBON-DIOXIDE  (cytosol)
   Genes: Leave_GN7V-47082 or Leave_GN7V-56355 or Leave_GN7V-60414

243. Leave_R_VALINE--TRNA-LIGASE-RXN_c
   Leave_ATP + Leave_PROTON + Leave_VAL-tRNAs + Leave_VAL -> Leave_AMP + Leave_Charged-VAL-tRNAs + Leave_PPI  (cytosol)
   Genes: Leave_GN7V-65895 or Leave_GN7V-52063 or Leave_GN7V-53764 or Leave_GN7V-54596 or Leave_GN7V-59146 or Leave_GN7V-61830

244. TSR_PROTON
   Leave_PROTON -> Root_PROTON  (cytosol)

245. TRS_AMMONIUM
   Root_AMMONIUM + Root_PROTON -> Leave_AMMONIUM + Leave_PROTON  (cytosol)

246. TRS_PROTON
   Root_PROTON -> Leave_PROTON  (cytosol)

247. Root_R_1.1.1.271-RXN_c
   Root_GDP-4-DEHYDRO-6-DEOXY-D-MANNOSE + Root_NADPH + Root_PROTON -> Root_CPD-13118 + Root_NADP  (cytosol)
   Genes: Root_GN7V-59843 or Root_GN7V-61539

248. Root_R_BiomassRoot
   4.99969 Root_5-OXOPROLINE + 33.9462 Root_ASN + 2.06158 Root_ATP + 156.207 Root_BETA-D-FRUCTOSE + 1619.31 Root_CELLULOSE + 19.6288 Root_CIT + 384.503 Root_CONIFERYL-ALCOHOL + 36.3202 Root_COUMARYL-ALCOHOL + 226.464 Root_CPD-12513 + 32.4075 Root_CPD-13118 + 2.06158 Root_CTP + 64.0845 Root_Charged-ALA-tRNAs + 12.2873 Root_Charged-ARG-tRNAs + 41.8196 Root_Charged-ASN-tRNAs + 41.8269 Root_Charged-ASP-tRNAs + 13.346 Root_Charged-CYS-tRNAs + 33.7071 Root_Charged-GLN-tRNAs + 33.7126 Root_Charged-GLT-tRNAs + 94.5239 Root_Charged-GLY-tRNAs + 12.6363 Root_Charged-HIS-tRNAs + 2.89698 Root_Charged-ILE-tRNAs + 29.2261 Root_Charged-LEU-tRNAs + 36.0533 Root_Charged-LYS-tRNAs + 10.8367 Root_Charged-MET-tRNAs + 28.5224 Root_Charged-PHE-tRNAs + 16.111 Root_Charged-PRO-tRNAs + 41.4576 Root_Charged-SER-tRNAs + 30.203 Root_Charged-THR-tRNAs + 23.7224 Root_Charged-TRP-tRNAs + 27.4733 Root_Charged-TYR-tRNAs + 19.836 Root_Charged-VAL-tRNAs + 11.1327 Root_DATP + 6.82329 Root_DCTP + 6.82329 Root_DGTP + 83.4091 Root_GDP-L-GALACTOSE + 268.779 Root_GDP-MANNOSE + 236.295 Root_GLC + 144.657 Root_GLT + 32.1207 Root_GLY + 2.06158 Root_GTP + 4.40206 Root_ILE + 6.1855 Root_L-ASPARTATE + 37.2618 Root_LINOLEIC_ACID + 25.5258 Root_LINOLENIC_ACID + 51.3531 Root_MAL + 34.4497 Root_MYO-INOSITOL + 10.6708 Root_OLEATE-CPD + 18.4652 Root_PALMITATE + 1.74502 Root_PHE + 4.14335 Root_PRO + 49.8636 Root_SINAPYL-ALCOHOL + 15.5415 Root_STEARIC_ACID + 202.218 Root_SUCROSE + 31.4883 Root_SUC + 8.73934 Root_THR + 11.1327 Root_TTP + 313.624 Root_UDP-D-GALACTURONATE + 878.034 Root_UDP-D-XYLOSE + 24.3725 Root_UDP-L-RHAMNOSE + 2.06158 Root_UTP + 15.2856 Root_VAL + 1306.31 Root_WATER -> 64.0845 Root_ALA-tRNAs + 12.2873 Root_ARG-tRNAs + 41.8196 Root_ASN-tRNAs + 41.8269 Root_ASP-tRNAs + 1.08521 Root_BiomassRoot + 13.346 Root_CYS-tRNAs + 384.597 Root_GDP + 33.7071 Root_GLN-tRNAs + 33.7126 Root_GLT-tRNAs + 94.5239 Root_GLY-tRNAs + 12.6363 Root_HIS-tRNAs + 2.89698 Root_ILE-tRNAs + 29.2261 Root_LEU-tRNAs + 36.0533 Root_LYS-tRNAs + 10.8367 Root_MET-tRNAs + 28.5224 Root_PHE-tRNAs + 44.1585 Root_PPI + 16.111 Root_PRO-tRNAs + 1568.51 Root_PROTON + 41.4576 Root_SER-tRNAs + 30.203 Root_THR-tRNAs + 23.7224 Root_TRP-tRNAs + 27.4733 Root_TYR-tRNAs + 1442.49 Root_UDP + 19.836 Root_VAL-tRNAs  (cytosol)

249. Root_R_ALANINE--TRNA-LIGASE-RXN_c
   Root_ALA-tRNAs + Root_ATP + Root_L-ALPHA-ALANINE + Root_PROTON -> Root_AMP + Root_Charged-ALA-tRNAs + Root_PPI  (cytosol)
   Genes: Root_GN7V-65542 or Root_GN7V-67035 or Root_GN7V-47511 or Root_GN7V-52801 or Root_GN7V-56866 or Root_GN7V-64169

250. Root_R_ADENYL-KIN-RXN_c
   Root_AMP + Root_ATP -> 2 Root_ADP  (cytosol)
   Genes: Root_GN7V-66511 or Root_GN7V-42186 or Root_GN7V-42576 or Root_GN7V-43034 or Root_GN7V-43101 or Root_GN7V-43222 or Root_GN7V-45076 or Root_GN7V-46322 or Root_GN7V-46627 or Root_GN7V-47378 or Root_GN7V-47649 or Root_GN7V-47889 or Root_GN7V-56104 or Root_GN7V-58443 or Root_GN7V-58456 or Root_GN7V-60018 or Root_GN7V-62314 or Root_GN7V-63430 or Root_GN7V-63706 or Root_GN7V-64152

251. Root_R_ADPREDUCT-RXN_c
   Root_DADP + Root_Ox-Thioredoxin + Root_WATER <-> Root_ADP + Root_Red-Thioredoxin  (cytosol)

252. Root_R_CDPKIN-RXN_c
   Root_ATP + Root_CDP <-> Root_ADP + Root_CTP  (cytosol)
   Genes: Root_GN7V-52215 or Root_GN7V-45814 or Root_GN7V-63860 or Root_GN7V-56959

253. Root_R_DADPKIN-RXN_c
   Root_ATP + Root_DADP <-> Root_ADP + Root_DATP  (cytosol)
   Genes: Root_GN7V-45814 or Root_GN7V-63860

254. Root_R_DCDPKIN-RXN_c
   Root_ATP + Root_DCDP <-> Root_ADP + Root_DCTP  (cytosol)
   Genes: Root_GN7V-45814 or Root_GN7V-63860

255. Root_R_DGDPKIN-RXN_c
   Root_ATP + Root_DGDP <-> Root_ADP + Root_DGTP  (cytosol)
   Genes: Root_GN7V-45814 or Root_GN7V-63860

256. Root_R_DTDPKIN-RXN_c
   Root_ATP + Root_TDP <-> Root_ADP + Root_TTP  (cytosol)
   Genes: Root_GN7V-45814 or Root_GN7V-63860

257. Root_R_DTMPKI-RXN_c
   Root_ATP + Root_TMP <-> Root_ADP + Root_TDP  (cytosol)
   Genes: Root_GN7V-55791

258. Root_R_GDPKIN-RXN_c
   Root_ATP + Root_GDP <-> Root_ADP + Root_GTP  (cytosol)
   Genes: Root_GN7V-52215 or Root_GN7V-56959

259. Root_R_GLYCEROL-KIN-RXN_c
   Root_ATP + Root_GLYCEROL <-> Root_ADP + Root_GLYCEROL-3P + Root_PROTON  (cytosol)
   Genes: Root_GN7V-66276 or Root_GN7V-41334 or Root_GN7V-47360 or Root_GN7V-63786

260. Root_R_PEPDEPHOS-RXN_c
   Root_ADP + Root_PHOSPHO-ENOL-PYRUVATE + Root_PROTON -> Root_ATP + Root_PYRUVATE  (cytosol)
   Genes: Root_GN7V-61371 or Root_GN7V-45782 or Root_GN7V-57101 or Root_GN7V-60279 or Root_GN7V-62821 or Root_GN7V-56812 or Root_GN7V-44387 or Root_GN7V-55915 or Root_GN7V-61721 or Root_GN7V-49766 or Root_GN7V-59270 or Root_GN7V-43480 or Root_GN7V-49119 or Root_GN7V-61073 or Root_GN7V-53913 or Root_GN7V-48333 or Root_GN7V-42312 or Root_GN7V-60240 or Root_GN7V-54240 or Root_GN7V-53932 or Root_GN7V-44234 or Root_GN7V-47703 or Root_GN7V-59698 or Root_GN7V-47290 or Root_GN7V-62456 or Root_GN7V-41536 or Root_GN7V-53109 or Root_GN7V-52693 or Root_GN7V-46462 or Root_GN7V-66392 or Root_GN7V-66640

261. Root_R_2.7.7.1-RXN_c
   Root_ATP + Root_NICOTINAMIDE_NUCLEOTIDE + Root_PROTON -> Root_NAD + Root_PPI  (cytosol)
   Genes: Root_GN7V-67005 or Root_GN7V-41394 or Root_GN7V-46041 or Root_GN7V-51385 or Root_GN7V-56116

262. Root_R_1.1.1.255-RXN_c
   Root_MANNITOL + Root_NAD -> Root_CPD-15373 + Root_NADH + Root_PROTON  (cytosol)